Glutathione metabolism in Homo sapiens
Subsystem of MCF7model (SysBioChalmers/EnzymeConstrained_humanModels), a genome-scale metabolic model of Homo sapiens. It holds 17 reactions and 23 genes.

1. HMR_3933, EC 1.1.1.284
   formylglutathione + H+ + NADH ⇌ hydroxymethylglutathione + NAD+  (cytosol)
   Genes: ADH5

2. HMR_3937, EC 3.1.2.12
   formylglutathione + H2O → formate + GSH  (cytosol)
   Genes: ESD

3. HMR_4116, EC 1.11.1.9, 1.11.1.15
   2 GSH + H2O2 → GSSG + 2 H2O  (cytosol)
   Genes: PRDX1 or PRDX6 or PRDX5 or GPX8 or PRDX3 or GPX4 or PRDX2 or GPX2 or GPX3

4. HMR_3868, EC 1.8.1.7
   GSSG + H+ + NADH → 2 GSH + NAD+  (cytosol)
   Genes: GSR

5. HMR_4175, EC 2.3.2.2, 3.4.11.4
   GSH + H2O → cys-gly + glutamate  (cytosol)
   Genes: GGT5 or GGT1 or GGT7

6. HMR_4328, EC 3.4.11.1, 3.4.11.2
   cys-gly + H2O → cysteine + glycine  (cytosol)
   Genes: LAP3 or NPEPPS

7. HMR_4324, EC 6.3.2.2
   ATP + cysteine + glutamate → ADP + gamma-glutamyl-cysteine + Pi  (cytosol)
   Genes: GCLC or GCLM

8. HMR_4326, EC 6.3.2.3
   ATP + gamma-glutamyl-cysteine + glycine → ADP + GSH + Pi  (cytosol)
   Genes: GSS

9. HMR_8769, EC 2.3.2.2
   alanine [cytosol] + GSH [cytosol] → (5-L-glutamyl)-L-amino acid [extracellular] + cys-gly [extracellular]
   Genes: GGT5 or GGT1 or GGT7

10. HMR_8770, EC 2.3.2.4
   (5-L-glutamyl)-L-amino acid [extracellular] → 5-oxoproline [cytosol] + alanine [cytosol]
   Genes: GGCT or GGACT

11. HMR_3889, EC 3.5.2.9
   5-oxoproline + ATP + 2 H2O → ADP + glutamate + Pi  (cytosol)
   Genes: OPLAH

12. HMR_4329, EC 3.4.11.1, 3.4.11.2
   cys-gly + H2O → cysteine + glycine  (extracellular)
   Genes: LAP3 or NPEPPS

13. HMR_4708, EC 2.3.2.4
   gamma-glutamyl-cysteine → 5-oxoproline + cysteine  (cytosol)
   Genes: GGCT or GGACT

14. HMR_4120, EC 1.11.1.9, 1.11.1.15
   2 GSH + H2O2 → GSSG + 2 H2O  (extracellular)
   Genes: PRDX1 or PRDX6 or PRDX5 or GPX8 or PRDX3 or GPX4 or PRDX2 or GPX2 or GPX3

15. HMR_4176, EC 2.3.2.2, 3.4.11.4
   GSH + H2O → cys-gly + glutamate  (extracellular)
   Genes: GGT5 or GGT1 or GGT7

16. HMR_3869, EC 1.8.1.7
   GSSG + H+ + NADH → 2 GSH + NAD+  (mitochondria)
   Genes: GSR

17. HMR_4121, EC 1.11.1.9, 1.11.1.15
   2 GSH + H2O2 → GSSG + 2 H2O  (mitochondria)
   Genes: PRDX1 or PRDX6 or PRDX5 or GPX8 or PRDX3 or GPX4 or PRDX2 or GPX2 or GPX3

Genes: GSR, OPLAH, ADH5, ESD, PRDX1, PRDX6, PRDX5, GPX8, PRDX3, GPX4, PRDX2, GPX2, GPX3, GGT5, GGT1, GGT7, GCLC, GCLM, GSS, LAP3, NPEPPS, GGCT, GGACT